One subsystem of gapfilled_cpd15352_c0 (C-CoMP-STC/GEM-mit1002), a genome-scale metabolic model of an organism or community that the file does not name: 35 reactions and 18 genes.
The model file names no subsystems; reactions are grouped by the subsystem or pathway that their identifiers have in BiGG, VMH, KEGG or MetaCyc, so a group may be only a fragment of its pathway.

1. (3R)-3-Hydroxybutanoyl-[acyl-carrier-protein] hydro-lyase, EC 2.3.1.85, 2.3.1.86, 4.2.1.58
   (R)-3-Hydroxyoctanoyl-[acyl-carrier protein] <=> H2O + (2E)-Octenoyl-[acp]  (cytosol)
   Genes: 1960 or 988

2. Octanoyl-[acyl-carrier protein]:malonyl-CoA C-acyltransferase(decarboxylating, oxoacyl- and enoyl-reducing), EC 1.3.1.9, 2.3.1.86
   NADH + H+ + (2E)-Octenoyl-[acp] => NAD + Octanoyl-ACP  (cytosol)
   Genes: 3377

3. Octanoyl-[acyl-carrier protein]:malonyl-[acyl-carrier-protein] C-acyltransferase (decarboxylating), EC 2.3.1.179, 2.3.1.180, 2.3.1.41
   Octanoyl-ACP + Malonyl-acyl-carrierprotein- => CO2 + 3-oxodecanoyl-acp + ACP  (cytosol)
   Genes: 2453 or 1666

4. (3R)-3-Hydroxydecanoyl-[acyl-carrier-protein]:NADP+ oxidoreductase, EC 1.1.1.100, 2.3.1.85, 2.3.1.86
   NADP + (R)-3-Hydroxydecanoyl-[acyl-carrier protein] <=> NADPH + H+ + 3-oxodecanoyl-acp  (cytosol)
   Genes: 1664

5. [Acyl-carrier-protein] acetyltransferase
   CoA + H+ + hexadecanoyl-acp <=> Palmitoyl-CoA + ACP  (cytosol)
   Genes: 1663

6. Malonyl-CoA:[acyl-carrier-protein] S-malonyltransferase, EC 2.3.1.39, 2.3.1.85, 2.3.1.86
   H+ + Malonyl-CoA + ACP <=> CoA + Malonyl-acyl-carrierprotein-  (cytosol)
   Genes: 1665 or 1663

7. butyryl-[acyl-carrier protein]:malonyl-[acyl-carrier-protein] C-acyltransferase (decarboxylating), EC 2.3.1.179, 2.3.1.180, 2.3.1.41
   Butyryl-ACP + Malonyl-acyl-carrierprotein- => CO2 + 3-Oxohexanoyl-[acp] + ACP  (cytosol)
   Genes: 2453 or 1666

8. (3R)-3-Hydroxyhexanoyl-[acyl-carrier-protein]:NADP+ oxidoreductase, EC 1.1.1.100, 2.3.1.85, 2.3.1.86
   NADP + D-3-Hydroxyhexanoyl-[acp] <=> NADPH + 3-Oxohexanoyl-[acp]  (cytosol)
   Genes: 1664

9. acetyl-CoA:[acyl-carrier-protein] S-acetyltransferase, EC 2.3.1.179, 2.3.1.180, 2.3.1.38
   Acetyl-CoA + ACP <=> CoA + Acetyl-ACP  (cytosol)
   Genes: 1665

10. Acyl-[acyl-carrier-protein]:malonyl-[acyl-carrier-protein] C-acyltransferase (decarboxylating), EC 2.3.1.179, 2.3.1.180, 2.3.1.41
   Malonyl-acyl-carrierprotein- + Acetyl-ACP => CO2 + Acetoacetyl-ACP + ACP  (cytosol)
   Genes: 2453 or 1666

11. (3R)-3-Hydroxybutanoyl-[acyl-carrier protein]:NADP+ oxidoreductase, EC 1.1.1.100, 2.3.1.85, 2.3.1.86
   NADP + (R)-3-Hydroxybutanoyl-[acyl-carrier protein] <=> NADPH + Acetoacetyl-ACP  (cytosol)
   Genes: 1664

12. hexanoyl-[acyl-carrier protein]:malonyl-[acyl-carrier-protein] C-acyltransferase (decarboxylating), EC 2.3.1.179, 2.3.1.180, 2.3.1.41
   H+ + Hexanoyl-ACP + Malonyl-acyl-carrierprotein- => CO2 + 3-oxooctanoyl-acp + ACP  (cytosol)
   Genes: 2453 or 1666

13. (3R)-3-Hydroxyoctanoyl-[acyl-carrier-protein]:NADP+ oxidoreductase, EC 1.1.1.100, 2.3.1.85, 2.3.1.86
   NADP + (R)-3-Hydroxyoctanoyl-[acyl-carrier protein] <=> NADPH + H+ + 3-oxooctanoyl-acp  (cytosol)
   Genes: 1664

14. FabH, EC 2.3.1.180
   Acetyl-CoA + Malonyl-acyl-carrierprotein- => CoA + CO2 + Acetoacetyl-ACP  (cytosol)
   Genes: 1662

15. Decanoyl-[acyl-carrier protein]:malonyl-[acyl-carrier-protein] C-acyltransferase (decarboxylating), EC 2.3.1.179, 2.3.1.180, 2.3.1.41
   Decanoyl-ACP + Malonyl-acyl-carrierprotein- => CO2 + 3-oxododecanoyl-acp + ACP  (cytosol)
   Genes: 2453 or 1666

16. (3R)-3-Hydroxydodecanoyl-[acyl-carrier-protein]:NADP+ oxidoreductase, EC 1.1.1.100, 2.3.1.85, 2.3.1.86
   NADP + D-3-Hydroxydodecanoyl-[acp] <=> NADPH + 3-oxododecanoyl-acp  (cytosol)
   Genes: 1664

17. dodecanoyl-[acyl-carrier-protein]:malonyl-[acyl-carrier-protein] C-acyltransferase (decarboxylating), EC 2.3.1.179, 2.3.1.180, 2.3.1.41
   Dodecanoyl-ACP + Malonyl-acyl-carrierprotein- => CO2 + 3-oxotetradecanoyl-acp + ACP  (cytosol)
   Genes: 2453 or 1666

18. (3R)-3-Hydroxytetradecanoyl-[acyl-carrier-protein]:NADP+ oxidoreductase, EC 1.1.1.100, 2.3.1.85, 2.3.1.86
   NADP + HMA <=> NADPH + 3-oxotetradecanoyl-acp  (cytosol)
   Genes: 1664

19. Tetradecanoyl-[acyl-carrier protein]:malonyl-[acyl-carrier-protein] C-acyltransferase (decarboxylating), EC 2.3.1.179, 2.3.1.180, 2.3.1.41
   Myristoyl-ACP + Malonyl-acyl-carrierprotein- => CO2 + 3-oxohexadecanoyl-acp + ACP  (cytosol)
   Genes: 2453 or 1666

20. (3R)-3-Hydroxypalmitoyl-[acyl-carrier-protein]:NADP+ oxidoreductase, EC 1.1.1.100, 2.3.1.85, 2.3.1.86
   NADP + R-3-hydroxypalmitoyl-acyl-carrierprotein- <=> NADPH + 3-oxohexadecanoyl-acp  (cytosol)
   Genes: 1664

21. (3R)-3-Hydroxybutanoyl-[acyl-carrier-protein] hydro-lyase, EC 4.2.1.58
   (R)-3-Hydroxybutanoyl-[acyl-carrier protein] <=> H2O + But-2-enoyl-[acyl-carrier protein]  (cytosol)
   Genes: 988 or 1960

22. Butyryl-[acyl-carrier protein]:malonyl-CoA C-acyltransferase(decarboxylating, oxoacyl- and enoyl-reducing), EC 1.3.1.9, 2.3.1.86
   NADH + 2 H+ + But-2-enoyl-[acyl-carrier protein] => NAD + Butyryl-ACP  (cytosol)
   Genes: 3377

23. (3R)-3-Hydroxypalmitoyl-[acyl-carrier-protein] hydro-lyase, EC 2.3.1.85, 2.3.1.86, 4.2.1.59
   HMA <=> H2O + (2E)-Tetradecenoyl-[acp]  (cytosol)
   Genes: 1960

24. Tetradecanoyl-[acyl-carrier protein]:malonyl-CoA C-acyltransferase(decarboxylating, oxoacyl- and enoyl-reducing), EC 1.3.1.9, 2.3.1.86
   NADH + 2 H+ + (2E)-Tetradecenoyl-[acp] => NAD + Myristoyl-ACP  (cytosol)
   Genes: 3377

25. (3R)-3-Hydroxybutanoyl-[acyl-carrier-protein] hydro-lyase, EC 2.3.1.85, 2.3.1.86, 4.2.1.58
   D-3-Hydroxyhexanoyl-[acp] <=> H2O + (2E)-Hexenoyl-[acp]  (cytosol)
   Genes: 988 or 1960

26. Hexanoyl-[acyl-carrier protein]:malonyl-CoA C-acyltransferase(decarboxylating, oxoacyl- and enoyl-reducing), EC 1.3.1.9, 2.3.1.86
   NADH + H+ + (2E)-Hexenoyl-[acp] => NAD + Hexanoyl-ACP  (cytosol)
   Genes: 3377

27. Palmitate:CoA ligase (AMP-forming), EC 6.2.1.3
   ATP + CoA + Palmitate => PPi + AMP + H+ + Palmitoyl-CoA  (cytosol)
   Genes: 2502 or 3251 or 2279 or 2454 or 744 or 2455 or 781

28. (3R)-3-Hydroxybutanoyl-[acyl-carrier-protein] hydro-lyase, EC 2.3.1.85, 2.3.1.86, 4.2.1.58
   D-3-Hydroxydodecanoyl-[acp] <=> H2O + (2E)-Dodecenoyl-[acp]  (cytosol)
   Genes: 988 or 1960

29. Dodecanoyl-[acyl-carrier protein]:malonyl-CoA C-acyltransferase(decarboxylating, oxoacyl- and enoyl-reducing), EC 1.3.1.9, 2.3.1.86
   NADH + 2 H+ + (2E)-Dodecenoyl-[acp] => NAD + Dodecanoyl-ACP  (cytosol)
   Genes: 3377

30. Acetyl-CoA:carbon-dioxide ligase (ADP-forming), EC 6.4.1.2
   ATP + Acetyl-CoA + H2CO3 => ADP + Phosphate + H+ + Malonyl-CoA  (cytosol)
   Genes: 993 or 2443

31. (3R)-3-Hydroxypalmitoyl-[acyl-carrier-protein] hydro-lyase, EC 2.3.1.85, 2.3.1.86, 4.2.1.61
   R-3-hydroxypalmitoyl-acyl-carrierprotein- <=> H2O + (2E)-Hexadecenoyl-[acp]  (cytosol)
   Genes: 988 or 1960

32. Hexadecanoyl-[acyl-carrier protein]:malonyl-CoA C-acyltransferase(decarboxylating, oxoacyl- and enoyl-reducing), EC 1.3.1.9, 2.3.1.86
   NADH + H+ + (2E)-Hexadecenoyl-[acp] => NAD + hexadecanoyl-acp  (cytosol)
   Genes: 3377

33. (3R)-3-Hydroxybutanoyl-[acyl-carrier-protein] hydro-lyase, EC 2.3.1.85, 2.3.1.86, 4.2.1.58
   (R)-3-Hydroxydecanoyl-[acyl-carrier protein] <=> H2O + H+ + (2E)-Decenoyl-[acp]  (cytosol)
   Genes: 1960

34. Decanoyl-[acyl-carrier protein]:malonyl-CoA C-acyltransferase(decarboxylating, oxoacyl- and enoyl-reducing), EC 1.3.1.9, 2.3.1.86
   NADH + 2 H+ + (2E)-Decenoyl-[acp] => NAD + Decanoyl-ACP  (cytosol)
   Genes: 3377

35. decenoyl-[acyl-carrier-protein] delta2-trans-delta3-cis-isomerase, EC 5.3.3.14
   (2E)-Decenoyl-[acp] <=> cis-3-Decenoyl-[acyl-carrier protein]  (cytosol)
   Genes: 1960 or 1960

Subsystem: Fatty acid biosynthesis